Metabolic pathways - Pseudomonas wayambapalatensis (part 4 of 8)
KEGG pathway pwy01100
Organism: Pseudomonas wayambapalatensis (Prokaryotes > Bacteria > other Gammaproteobacteria > Pseudomonas)
Derived from the reference map by orthology, which does not show that the pathway is active here.

Phenylacetate degradation, phenylaxetate => acetyl-CoA/succinyl-CoA (module M00878, partly present)
1) Phenylacetic acid <=> Phenylacetyl-CoA. ATP + Phenylacetic acid + CoA <=> AMP + Diphosphate + Phenylacetyl-CoA (R02539, EC 6.2.1.30). Catalysed by phenylacetate-CoA ligase: paaF (HU734_014005).
2) Phenylacetyl-CoA <=> 2-(1,2-Epoxy-1,2-dihydrophenyl)acetyl-CoA. Phenylacetyl-CoA + Oxygen + NADPH + H+ <=> 2-(1,2-Epoxy-1,2-dihydrophenyl)acetyl-CoA + H2O + NADP+ (R09838, EC 1.14.13.149). Catalysed by ring-1,2-phenylacetyl-CoA epoxidase subunit PaaA: paaA (HU734_014010); ring-1,2-phenylacetyl-CoA epoxidase subunit PaaB: paaB (HU734_014015); ring-1,2-phenylacetyl-CoA epoxidase subunit PaaC: paaC (HU734_014020); ring-1,2-phenylacetyl-CoA epoxidase subunit PaaD: paaJ (HU734_014025); ring-1,2-phenylacetyl-CoA epoxidase subunit PaaE: paaK (HU734_014030).
3) 2-(1,2-Epoxy-1,2-dihydrophenyl)acetyl-CoA <=> 2-Oxepin-2(3H)-ylideneacetyl-CoA (R09837, EC 5.3.3.18). Catalysed by 2-(1,2-epoxy-1,2-dihydrophenyl)acetyl-CoA isomerase: paaG (HU734_013985), HU734_015280.
4) 2-Oxepin-2(3H)-ylideneacetyl-CoA <=> 3-Oxo-5,6-dehydrosuberyl-CoA semialdehyde. 2-Oxepin-2(3H)-ylideneacetyl-CoA + H2O <=> 3-Oxo-5,6-dehydrosuberyl-CoA semialdehyde (R09836, EC 3.3.2.12). Catalysed by oxepin-CoA hydrolase / 3-oxo-5,6-dehydrosuberyl-CoA semialdehyde dehydrogenase: paaZ (HU734_014050).
5) 3-Oxo-5,6-dehydrosuberyl-CoA semialdehyde <=> 3-Oxo-5,6-dehydrosuberyl-CoA. 3-Oxo-5,6-dehydrosuberyl-CoA semialdehyde + NADP+ + H2O <=> 3-Oxo-5,6-dehydrosuberyl-CoA + NADPH + H+ (R09820, EC 1.2.1.91). Catalysed by oxepin-CoA hydrolase / 3-oxo-5,6-dehydrosuberyl-CoA semialdehyde dehydrogenase: paaZ.
6) 3-Oxo-5,6-dehydrosuberyl-CoA <=> 5-Carboxy-2-pentenoyl-CoA. 3-Oxo-5,6-dehydrosuberyl-CoA + CoA <=> 5-Carboxy-2-pentenoyl-CoA + Acetyl-CoA (R09839, EC 2.3.1.223). Catalysed by 2-(1,2-epoxy-1,2-dihydrophenyl)acetyl-CoA isomerase: paaG, HU734_015280.
7) 5-Carboxy-2-pentenoyl-CoA <=> (3S)-3-Hydroxyadipyl-CoA. 5-Carboxy-2-pentenoyl-CoA + H2O <=> (3S)-3-Hydroxyadipyl-CoA (R06942, EC 4.2.1.17). Catalysed by enoyl-CoA hydratase: HU734_009640, HU734_013980; 3-hydroxyacyl-CoA dehydrogenase / enoyl-CoA hydratase / 3-hydroxybutyryl-CoA epimerase / enoyl-CoA isomerase: fadB.
8) (3S)-3-Hydroxyadipyl-CoA <=> 3-Oxoadipyl-CoA. (3S)-3-Hydroxyadipyl-CoA + NAD+ <=> 3-Oxoadipyl-CoA + NADH + H+ (R06941, EC 1.1.1.157, 1.1.1.35). Catalysed by 3-hydroxybutyryl-CoA dehydrogenase: HU734_012670, paaC (HU734_013990); 3-hydroxyacyl-CoA dehydrogenase / enoyl-CoA hydratase / 3-hydroxybutyryl-CoA epimerase / enoyl-CoA isomerase: fadB.
9) 3-Oxoadipyl-CoA <=> Succinyl-CoA. Succinyl-CoA + Acetyl-CoA <=> CoA + 3-Oxoadipyl-CoA (R00829, EC 2.3.1.16). Catalysed by acetyl-CoA acyltransferase: fadA.

Riboflavin biosynthesis, plants and bacteria, GTP => riboflavin/FMN/FAD (module M00125, partly present)
1) GTP <=> 2,5-Diamino-6-(5-phospho-D-ribosylamino)pyrimidin-4(3H)-one. GTP + 4 H2O <=> Formate + 2,5-Diamino-6-(5-phospho-D-ribosylamino)pyrimidin-4(3H)-one + 2 Orthophosphate (R00425, EC 3.5.4.25). Catalysed by GTP cyclohydrolase II: ribA (HU734_023240); 3,4-dihydroxy 2-butanone 4-phosphate synthase / GTP cyclohydrolase II: HU734_012355, ribB (HU734_023270).
2) 2,5-Diamino-6-(5-phospho-D-ribosylamino)pyrimidin-4(3H)-one <=> 5-Amino-6-(5'-phosphoribosylamino)uracil. 2,5-Diamino-6-(5-phospho-D-ribosylamino)pyrimidin-4(3H)-one + H2O <=> 5-Amino-6-(5'-phosphoribosylamino)uracil + Ammonia (R03459, EC 3.5.4.26). Catalysed by diaminohydroxyphosphoribosylaminopyrimidine deaminase / 5-amino-6-(5-phosphoribosylamino)uracil reductase: ribD (HU734_023280).
3) 5-Amino-6-(5'-phosphoribosylamino)uracil <=> 5-Amino-6-(5'-phospho-D-ribitylamino)uracil. 5-Amino-6-(5'-phospho-D-ribitylamino)uracil + NADP+ <=> 5-Amino-6-(5'-phosphoribosylamino)uracil + NADPH + H+ (R03458, EC 1.1.1.193). Catalysed by diaminohydroxyphosphoribosylaminopyrimidine deaminase / 5-amino-6-(5-phosphoribosylamino)uracil reductase: ribD.
4) 5-Amino-6-(5'-phospho-D-ribitylamino)uracil <=> 5-Amino-6-(1-D-ribitylamino)uracil. Reaction R07280. No gene is listed for this step.
5) New starting compound: D-Ribulose 5-phosphate <=> L-3,4-Dihydroxybutan-2-one 4-phosphate. D-Ribulose 5-phosphate <=> L-3,4-Dihydroxybutan-2-one 4-phosphate + Formate (R07281, EC 4.1.99.12). Catalysed by 3,4-dihydroxy 2-butanone 4-phosphate synthase: ribB (HU734_023190); 3,4-dihydroxy 2-butanone 4-phosphate synthase / GTP cyclohydrolase II: HU734_012355, ribB.
6) 5-Amino-6-(1-D-ribitylamino)uracil + L-3,4-Dihydroxybutan-2-one 4-phosphate <=> 6,7-Dimethyl-8-(D-ribityl)lumazine. 5-Amino-6-(1-D-ribitylamino)uracil + L-3,4-Dihydroxybutan-2-one 4-phosphate <=> 6,7-Dimethyl-8-(D-ribityl)lumazine + 2 H2O + Orthophosphate (R04457, EC 2.5.1.78). Catalysed by 6,7-dimethyl-8-ribityllumazine synthase: ribE (HU734_023265).
7) 6,7-Dimethyl-8-(D-ribityl)lumazine <=> Riboflavin. 2 6,7-Dimethyl-8-(D-ribityl)lumazine <=> Riboflavin + 5-Amino-6-(1-D-ribitylamino)uracil (R00066, EC 2.5.1.9). Catalysed by riboflavin synthase: HU734_023275.
8) Riboflavin <=> FMN. ATP + Riboflavin <=> ADP + FMN (R00549, EC 2.7.1.26). Catalysed by riboflavin kinase / FMN adenylyltransferase: ribF (HU734_022160).
9) FMN <=> FAD. ATP + FMN <=> Diphosphate + FAD (R00161, EC 2.7.7.2). Catalysed by riboflavin kinase / FMN adenylyltransferase: ribF.

Ubiquinone biosynthesis, prokaryotes, chorismate (+ polyprenyl-PP) => ubiquinol (module M00117, partly present)
1) Chorismate <=> 4-Hydroxybenzoate. 4-Hydroxybenzoate + Pyruvate <=> Chorismate (R01302, EC 4.1.3.40). Catalysed by chorismate lyase: HU734_001280.
2) 4-Hydroxybenzoate + all-trans-Polyprenyl diphosphate <=> 4-Hydroxy-3-polyprenylbenzoate. all-trans-Polyprenyl diphosphate + 4-Hydroxybenzoate <=> 4-Hydroxy-3-polyprenylbenzoate + Diphosphate (R05000, EC 2.5.1.39). Catalysed by 4-hydroxybenzoate polyprenyltransferase: ubiA (HU734_001275).
3) 4-Hydroxy-3-polyprenylbenzoate <=> 2-Polyprenylphenol. 2-Polyprenylphenol + CO2 <=> 4-Hydroxy-3-polyprenylbenzoate (R04985, EC 4.1.1.98). Catalysed by 4-hydroxy-3-polyprenylbenzoate decarboxylase: ubiD (HU734_000130); flavin prenyltransferase: ubiX (HU734_023065).
4) 2-Polyprenylphenol <=> 2-Polyprenyl-6-hydroxyphenol. 2-Polyprenylphenol + NADPH + H+ + Oxygen <=> 2-Polyprenyl-6-hydroxyphenol + NADP+ + H2O (R08768, EC 1.14.13.240). Catalysed by 2-polyprenylphenol 6-hydroxylase: HU734_000055.
5) 2-Polyprenyl-6-hydroxyphenol <=> 2-Polyprenyl-6-methoxyphenol. 2-Polyprenyl-6-hydroxyphenol + S-Adenosyl-L-methionine <=> 2-Polyprenyl-6-methoxyphenol + S-Adenosyl-L-homocysteine (R08769, EC 2.1.1.222). Catalysed by 2-polyprenyl-6-hydroxyphenyl methylase / 3-demethylubiquinone-9 3-methyltransferase: ubiG (HU734_007630).
6) 2-Polyprenyl-6-methoxyphenol <=> 2-Methoxy-6-all-trans-polyprenyl-1,4-benzoquinol. 2-Polyprenyl-6-methoxyphenol + Oxygen <=> 2-Methoxy-6-all-trans-polyprenyl-1,4-benzoquinol + H2O (R12658, EC 1.14.13.-). Catalysed by 2-octaprenyl-6-methoxyphenol hydroxylase: ubiH (HU734_000065).
7) 2-Methoxy-6-all-trans-polyprenyl-1,4-benzoquinol <=> 5-Methoxy-2-methyl-3-(all-trans-polyprenyl)benzene-1,4-diol. S-Adenosyl-L-methionine + 2-Methoxy-6-all-trans-polyprenyl-1,4-benzoquinol <=> S-Adenosyl-L-homocysteine + 5-Methoxy-2-methyl-3-(all-trans-polyprenyl)benzene-1,4-diol (R09737, EC 2.1.1.201). Catalysed by demethylmenaquinone methyltransferase / 2-methoxy-6-polyprenyl-1,4-benzoquinol methylase: ubiE (HU734_002890).
8) 5-Methoxy-2-methyl-3-(all-trans-polyprenyl)benzene-1,4-diol <=> 3-Demethylubiquinol. Reaction R12067. No gene is listed for this step.
9) 3-Demethylubiquinol <=> Ubiquinol. S-Adenosyl-L-methionine + 3-Demethylubiquinol <=> S-Adenosyl-L-homocysteine + Ubiquinol (R12657, EC 2.1.1.64). Catalysed by 2-polyprenyl-6-hydroxyphenyl methylase / 3-demethylubiquinone-9 3-methyltransferase: ubiG.

Lysine biosynthesis, succinyl-DAP pathway, aspartate => lysine (module M00016, partly present)
1) L-Aspartate <=> 4-Phospho-L-aspartate. Reaction R00480 (HU734_008285), as in step 1 of module M00018.
2) 4-Phospho-L-aspartate <=> L-Aspartate 4-semialdehyde. Reaction R02291 (asd), as in step 2 of module M00018.
3) L-Aspartate 4-semialdehyde <=> (2S,4S)-4-Hydroxy-2,3,4,5-tetrahydrodipicolinate. L-Aspartate 4-semialdehyde + Pyruvate <=> (2S,4S)-4-Hydroxy-2,3,4,5-tetrahydrodipicolinate + H2O (R10147, EC 4.3.3.7). Catalysed by 4-hydroxy-tetrahydrodipicolinate synthase: dapA (HU734_007050), HU734_014370.
4) (2S,4S)-4-Hydroxy-2,3,4,5-tetrahydrodipicolinate <=> 2,3,4,5-Tetrahydrodipicolinate. 2,3,4,5-Tetrahydrodipicolinate + NAD+ + H2O <=> (2S,4S)-4-Hydroxy-2,3,4,5-tetrahydrodipicolinate + NADH + H+ (R04198, EC 1.17.1.8). Catalysed by 4-hydroxy-tetrahydrodipicolinate reductase: dapB (HU734_022480). Alternatively: 2,3,4,5-Tetrahydrodipicolinate + NADP+ + H2O <=> (2S,4S)-4-Hydroxy-2,3,4,5-tetrahydrodipicolinate + NADPH + H+ (R04199, EC 1.17.1.8). Catalysed by 4-hydroxy-tetrahydrodipicolinate reductase: dapB.
5) 2,3,4,5-Tetrahydrodipicolinate <=> N-Succinyl-2-L-amino-6-oxoheptanedioate. Succinyl-CoA + 2,3,4,5-Tetrahydrodipicolinate + H2O <=> CoA + N-Succinyl-2-L-amino-6-oxoheptanedioate (R04365, EC 2.3.1.117). Catalysed by 2,3,4,5-tetrahydropyridine-2,6-dicarboxylate N-succinyltransferase: dapD (HU734_006370).
6) N-Succinyl-2-L-amino-6-oxoheptanedioate <=> N-Succinyl-LL-2,6-diaminoheptanedioate. N-Succinyl-LL-2,6-diaminoheptanedioate + 2-Oxoglutarate <=> N-Succinyl-2-L-amino-6-oxoheptanedioate + L-Glutamate (R04475, EC 2.6.1.17). Catalysed by N-succinyldiaminopimelate aminotransferase: dapC (HU734_006395).
7) N-Succinyl-LL-2,6-diaminoheptanedioate <=> LL-2,6-Diaminoheptanedioate. N-Succinyl-LL-2,6-diaminoheptanedioate + H2O <=> Succinate + LL-2,6-Diaminoheptanedioate (R02734, EC 3.5.1.18). Catalysed by succinyl-diaminopimelate desuccinylase: dapE (HU734_006345).
8) LL-2,6-Diaminoheptanedioate <=> meso-2,6-Diaminoheptanedioate. Reaction R02735. No gene is listed for this step.
9) meso-2,6-Diaminoheptanedioate <=> L-Lysine. Reaction R00451. No gene is listed for this step.

Heme biosynthesis, plants and bacteria, glutamate => heme (module M00121, partly present)
1) L-Glutamate <=> L-Glutamyl-tRNA(Glu). tRNA(Glu) + L-Glutamate + ATP <=> L-Glutamyl-tRNA(Glu) + Diphosphate + AMP (R05578, EC 6.1.1.17). Catalysed by glutamyl-tRNA synthetase: gltX (HU734_018130).
2) L-Glutamyl-tRNA(Glu) <=> (S)-4-Amino-5-oxopentanoate. L-Glutamyl-tRNA(Glu) + NADPH + H+ <=> (S)-4-Amino-5-oxopentanoate + tRNA(Glu) + NADP+ (R04109, EC 1.2.1.70). Catalysed by glutamyl-tRNA reductase: hemA (HU734_021790).
3) (S)-4-Amino-5-oxopentanoate <=> 5-Aminolevulinate. 5-Aminolevulinate <=> (S)-4-Amino-5-oxopentanoate (R02272, EC 5.4.3.8). Catalysed by glutamate-1-semialdehyde 2,1-aminomutase: hemL (HU734_022890).
4) 5-Aminolevulinate <=> Porphobilinogen. 2 5-Aminolevulinate <=> Porphobilinogen + 2 H2O (R00036, EC 4.2.1.24). Catalysed by porphobilinogen synthase: hemB (HU734_000155).
5) Porphobilinogen <=> Hydroxymethylbilane. Reaction R00084. No gene is listed for this step.
6) Hydroxymethylbilane <=> Uroporphyrinogen III. Reaction R03165. No gene is listed for this step.
7) Uroporphyrinogen III <=> Coproporphyrinogen III. Uroporphyrinogen III <=> Coproporphyrinogen III + 4 CO2 (R03197, EC 4.1.1.37). Catalysed by uroporphyrinogen decarboxylase: hemE (HU734_002245).
8) Coproporphyrinogen III <=> Protoporphyrinogen IX. Coproporphyrinogen III + Oxygen <=> Protoporphyrinogen IX + 2 CO2 + 2 H2O (R03220, EC 1.3.3.3). Catalysed by coproporphyrinogen III oxidase: hemF (HU734_000745). Alternatively: Coproporphyrinogen III + 2 S-Adenosyl-L-methionine <=> Protoporphyrinogen IX + 2 CO2 + 2 L-Methionine + 2 5'-Deoxyadenosine (R06895, EC 1.3.98.3). Catalysed by oxygen-independent coproporphyrinogen III oxidase: hemN (HU734_008835).
9) Protoporphyrinogen IX <=> Protoporphyrin. Reaction R03222 or R09489 or R12605. No gene is listed for this step.
10) Protoporphyrin <=> Heme. Protoporphyrin + Fe2+ <=> Heme + 2 H+ (R00310, EC 4.98.1.1). Catalysed by protoporphyrin/coproporphyrin ferrochelatase: hemH (HU734_021730).

C5 isoprenoid biosynthesis, non-mevalonate pathway (module M00096, partly present)
1) D-Glyceraldehyde 3-phosphate + Pyruvate <=> 1-Deoxy-D-xylulose 5-phosphate. Pyruvate + D-Glyceraldehyde 3-phosphate <=> 1-Deoxy-D-xylulose 5-phosphate + CO2 (R05636, EC 2.2.1.7). Catalysed by 1-deoxy-D-xylulose-5-phosphate synthase: dxs (HU734_023220).
2) 1-Deoxy-D-xylulose 5-phosphate <=> 2-C-Methyl-D-erythritol 4-phosphate. 2-C-Methyl-D-erythritol 4-phosphate + NADP+ <=> 1-Deoxy-D-xylulose 5-phosphate + NADPH + H+ (R05688, EC 1.1.1.267). Catalysed by 1-deoxy-D-xylulose-5-phosphate reductoisomerase: ispC (HU734_006440).
3) 2-C-Methyl-D-erythritol 4-phosphate <=> 4-(Cytidine 5'-diphospho)-2-C-methyl-D-erythritol. 2-C-Methyl-D-erythritol 4-phosphate + CTP <=> 4-(Cytidine 5'-diphospho)-2-C-methyl-D-erythritol + Diphosphate (R05633, EC 2.7.7.60). Catalysed by 2-C-methyl-D-erythritol 4-phosphate cytidylyltransferase: ispD (HU734_006520).
4) 4-(Cytidine 5'-diphospho)-2-C-methyl-D-erythritol <=> 2-Phospho-4-(cytidine 5'-diphospho)-2-C-methyl-D-erythritol. 4-(Cytidine 5'-diphospho)-2-C-methyl-D-erythritol + ATP <=> 2-Phospho-4-(cytidine 5'-diphospho)-2-C-methyl-D-erythritol + ADP (R05634, EC 2.7.1.148). Catalysed by 4-diphosphocytidyl-2-C-methyl-D-erythritol kinase: ispE (HU734_021805).
5) 2-Phospho-4-(cytidine 5'-diphospho)-2-C-methyl-D-erythritol <=> 2-C-Methyl-D-erythritol 2,4-cyclodiphosphate. 2-Phospho-4-(cytidine 5'-diphospho)-2-C-methyl-D-erythritol <=> 2-C-Methyl-D-erythritol 2,4-cyclodiphosphate + CMP (R05637, EC 4.6.1.12). Catalysed by 2-C-methyl-D-erythritol 2,4-cyclodiphosphate synthase: ispF (HU734_006540).
6) 2-C-Methyl-D-erythritol 2,4-cyclodiphosphate <=> 1-Hydroxy-2-methyl-2-butenyl 4-diphosphate. 2-C-Methyl-D-erythritol 2,4-cyclodiphosphate + 2 Reduced ferredoxin <=> 1-Hydroxy-2-methyl-2-butenyl 4-diphosphate + H2O + 2 Oxidized ferredoxin (R08689, EC 1.17.7.1). Catalysed by (E)-4-hydroxy-3-methylbut-2-enyl-diphosphate synthase: ispG (HU734_005215). Alternatively: 1-Hydroxy-2-methyl-2-butenyl 4-diphosphate + H2O + Oxidized flavodoxin <=> 2-C-Methyl-D-erythritol 2,4-cyclodiphosphate + Reduced flavodoxin (R10859, EC 1.17.7.3). Catalysed by (E)-4-hydroxy-3-methylbut-2-enyl-diphosphate synthase: ispG.
7) 1-Hydroxy-2-methyl-2-butenyl 4-diphosphate <=> Isopentenyl diphosphate. 1-Hydroxy-2-methyl-2-butenyl 4-diphosphate + 2 Reduced ferredoxin + 2 H+ <=> Isopentenyl diphosphate + 2 Oxidized ferredoxin + H2O (R05884, EC 1.17.7.4). Catalysed by 4-hydroxy-3-methylbut-2-en-1-yl diphosphate reductase: ispH (HU734_022140).
8) Isopentenyl diphosphate <=> Dimethylallyl diphosphate. Reaction R01123. No gene is listed for this step.

Histidine biosynthesis, PRPP => histidine (module M00026, partly present)
1) 5-Phospho-alpha-D-ribose 1-diphosphate <=> 1-(5-Phospho-D-ribosyl)-ATP. 1-(5-Phospho-D-ribosyl)-ATP + Diphosphate <=> ATP + 5-Phospho-alpha-D-ribose 1-diphosphate (R01071, EC 2.4.2.17). Catalysed by ATP phosphoribosyltransferase: HU734_020915; ATP phosphoribosyltransferase regulatory subunit: HU734_003535.
2) 1-(5-Phospho-D-ribosyl)-ATP <=> Phosphoribosyl-AMP. 1-(5-Phospho-D-ribosyl)-ATP + H2O <=> Phosphoribosyl-AMP + Diphosphate (R04035, EC 3.6.1.31). Catalysed by phosphoribosyl-ATP pyrophosphohydrolase: HU734_002870.
3) Phosphoribosyl-AMP <=> 5-(5-Phospho-D-ribosylaminoformimino)-1-(5-phosphoribosyl)-imidazole-4-carboxamide. Phosphoribosyl-AMP + H2O <=> 5-(5-Phospho-D-ribosylaminoformimino)-1-(5-phosphoribosyl)-imidazole-4-carboxamide (R04037, EC 3.5.4.19). Catalysed by phosphoribosyl-AMP cyclohydrolase: hisI (HU734_002875).
4) 5-(5-Phospho-D-ribosylaminoformimino)-1-(5-phosphoribosyl)-imidazole-4-carboxamide <=> N-(5'-Phospho-D-1'-ribulosylformimino)-5-amino-1-(5''-phospho-D-ribosyl)-4-imidazolecarboxamide. Reaction R04640. No gene is listed for this step.
5) N-(5'-Phospho-D-1'-ribulosylformimino)-5-amino-1-(5''-phospho-D-ribosyl)-4-imidazolecarboxamide <=> D-erythro-1-(Imidazol-4-yl)glycerol 3-phosphate. Reaction R04558. No gene is listed for this step.
6) D-erythro-1-(Imidazol-4-yl)glycerol 3-phosphate <=> 3-(Imidazol-4-yl)-2-oxopropyl phosphate. Reaction R03457. No gene is listed for this step.
7) 3-(Imidazol-4-yl)-2-oxopropyl phosphate <=> L-Histidinol phosphate. L-Histidinol phosphate + 2-Oxoglutarate <=> 3-(Imidazol-4-yl)-2-oxopropyl phosphate + L-Glutamate (R03243, EC 2.6.1.9). Catalysed by histidinol-phosphate aminotransferase: hisC.
8) L-Histidinol phosphate <=> L-Histidinol. L-Histidinol phosphate + H2O <=> L-Histidinol + Orthophosphate (R03013, EC 3.1.3.15). Catalysed by histidinol-phosphatase: hisN (HU734_014135).
9) L-Histidinol <=> L-Histidinal. L-Histidinol + NAD+ <=> L-Histidinal + NADH + H+ (R03012, EC 1.1.1.23). Catalysed by histidinol dehydrogenase: hisD (HU734_020910).
10) L-Histidinal <=> L-Histidine. L-Histidinal + H2O + NAD+ <=> L-Histidine + NADH + H+ (R01163, EC 1.1.1.23). Catalysed by histidinol dehydrogenase: hisD.

Thiamine biosynthesis, prokaryotes, AIR (+ DXP/glycine) => TMP/TPP (module M00895, partly present)
1) Sulfur-carrier protein <=> Adenylyl-[sulfur-carrier protein]. Reaction R07459. No gene is listed for this step.
2) Adenylyl-[sulfur-carrier protein] <=> Thiocarboxy-[sulfur-carrier protein]. [Enzyme]-S-sulfanylcysteine + Adenylyl-[sulfur-carrier protein] + Reduced acceptor <=> AMP + Thiocarboxy-[sulfur-carrier protein] + [Enzyme]-cysteine + Acceptor (R07461, EC 2.8.1.4). Catalysed by tRNA uracil 4-sulfurtransferase: thiI (HU734_002675).
3) New starting compound: Glycine <=> Iminoglycine. Glycine + Oxygen <=> Iminoglycine + Hydrogen peroxide (R07463, EC 1.4.3.19). Catalysed by glycine oxidase: thiO (HU734_022110).
4) 1-Deoxy-D-xylulose 5-phosphate + Iminoglycine + Thiocarboxy-[sulfur-carrier protein] <=> 2-[(2R,5Z)-2-Carboxy-4-methylthiazol-5(2H)-ylidene]ethyl phosphate. 1-Deoxy-D-xylulose 5-phosphate + Iminoglycine + Thiocarboxy-[sulfur-carrier protein] <=> 2-[(2R,5Z)-2-Carboxy-4-methylthiazol-5(2H)-ylidene]ethyl phosphate + Sulfur-carrier protein + 2 H2O (R10247, EC 2.8.1.10). Catalysed by thiazole synthase: HU734_002095.
5) 2-[(2R,5Z)-2-Carboxy-4-methylthiazol-5(2H)-ylidene]ethyl phosphate <=> 2-(2-Carboxy-4-methylthiazol-5-yl)ethyl phosphate. Reaction R09977. No gene is listed for this step.
6) New starting compound: Aminoimidazole ribotide <=> 4-Amino-2-methyl-5-(phosphooxymethyl)pyrimidine. Aminoimidazole ribotide + S-Adenosyl-L-methionine <=> 4-Amino-2-methyl-5-(phosphooxymethyl)pyrimidine + 5'-Deoxyadenosine + L-Methionine + Formate + CO (R03472, EC 4.1.99.17). Catalysed by phosphomethylpyrimidine synthase: thiC (HU734_003380).
7) 4-Amino-2-methyl-5-(phosphooxymethyl)pyrimidine <=> 4-Amino-5-hydroxymethyl-2-methylpyrimidine diphosphate. ATP + 4-Amino-2-methyl-5-(phosphooxymethyl)pyrimidine <=> ADP + 4-Amino-5-hydroxymethyl-2-methylpyrimidine diphosphate (R04509, EC 2.7.4.7). Catalysed by hydroxymethylpyrimidine/phosphomethylpyrimidine kinase: HU734_022880.
8) 4-Amino-5-hydroxymethyl-2-methylpyrimidine diphosphate + 2-(2-Carboxy-4-methylthiazol-5-yl)ethyl phosphate <=> Thiamin monophosphate. 4-Amino-5-hydroxymethyl-2-methylpyrimidine diphosphate + 2-(2-Carboxy-4-methylthiazol-5-yl)ethyl phosphate <=> Thiamin monophosphate + Diphosphate + CO2 (R10712, EC 2.5.1.3). Catalysed by thiamine-phosphate pyrophosphorylase: thiE (HU734_022885).
9) Thiamin monophosphate <=> Thiamin diphosphate. ATP + Thiamin monophosphate <=> ADP + Thiamin diphosphate (R00617, EC 2.7.4.16). Catalysed by thiamine-monophosphate kinase: thiL (HU734_023255).

De novo pyrimidine biosynthesis, glutamine (+ PRPP) => UMP (module M00051, partly present)
1) L-Glutamine <=> Carbamoyl phosphate. 2 ATP + L-Glutamine + HCO3- + H2O <=> 2 ADP + Orthophosphate + L-Glutamate + Carbamoyl phosphate (R00575, EC 6.3.5.5). Catalysed by carbamoyl-phosphate synthase large subunit: carB (HU734_022470); carbamoyl-phosphate synthase small subunit: carA (HU734_022475).
2) Carbamoyl phosphate <=> N-Carbamoyl-L-aspartate. Carbamoyl phosphate + L-Aspartate <=> Orthophosphate + N-Carbamoyl-L-aspartate (R01397, EC 2.1.3.2). Catalysed by aspartate carbamoyltransferase catalytic subunit: HU734_002950.
3) N-Carbamoyl-L-aspartate <=> (S)-Dihydroorotate. (S)-Dihydroorotate + H2O <=> N-Carbamoyl-L-aspartate (R01993, EC 3.5.2.3). Catalysed by dihydroorotase: HU734_002945, HU734_013405, pyrC (HU734_019775).
4) (S)-Dihydroorotate <=> Orotate. (S)-Dihydroorotate + Quinone <=> Orotate + Hydroquinone (R01868, EC 1.3.5.2). Catalysed by dihydroorotate dehydrogenase: HU734_017500.
5) Orotate + 5-Phospho-alpha-D-ribose 1-diphosphate <=> Orotidine 5'-phosphate. Orotidine 5'-phosphate + Diphosphate <=> Orotate + 5-Phospho-alpha-D-ribose 1-diphosphate (R01870, EC 2.4.2.10). Catalysed by orotate phosphoribosyltransferase: pyrE (HU734_000340).
6) Orotidine 5'-phosphate <=> UMP. Orotidine 5'-phosphate <=> UMP + CO2 (R00965, EC 4.1.1.23). Catalysed by orotidine-5'-phosphate decarboxylase: pyrF (HU734_007860).

Pimeloyl-ACP biosynthesis, BioC-BioH pathway, malonyl-ACP => pimeloyl-ACP (module M00572, partly present)
1) Malonyl-[acyl-carrier protein] <=> Malonyl-[acp] methyl ester. Reaction R09543. No gene is listed for this step.
2) Malonyl-[acp] methyl ester <=> 3-Ketoglutaryl-[acp] methyl ester. Malonyl-[acp] methyl ester + Malonyl-[acyl-carrier protein] <=> 3-Ketoglutaryl-[acp] methyl ester + CO2 + Acyl-carrier protein (R10115, EC 2.3.1.179, 2.3.1.41). Catalysed by 3-oxoacyl-[acyl-carrier-protein] synthase I: fabB; 3-oxoacyl-[acyl-carrier-protein] synthase II: fabF.
3) 3-Ketoglutaryl-[acp] methyl ester <=> 3-Hydroxyglutaryl-[acp] methyl ester. 3-Ketoglutaryl-[acp] methyl ester + NADPH + H+ <=> 3-Hydroxyglutaryl-[acp] methyl ester + NADP+ (R10116, EC 1.1.1.100). Catalysed by 3-oxoacyl-[acyl-carrier protein] reductase: HU734_004115, HU734_008065, fabG, HU734_018990.
4) 3-Hydroxyglutaryl-[acp] methyl ester <=> Enoylglutaryl-[acp] methyl ester. 3-Hydroxyglutaryl-[acp] methyl ester <=> Enoylglutaryl-[acp] methyl ester + H2O (R10117, EC 4.2.1.59). Catalysed by 3-hydroxyacyl-[acyl-carrier-protein] dehydratase: fabZ.
5) Enoylglutaryl-[acp] methyl ester <=> Glutaryl-[acp] methyl ester. Reaction R10118. No gene is listed for this step.
6) Glutaryl-[acp] methyl ester <=> 3-Ketopimeloyl-[acp] methyl ester. Glutaryl-[acp] methyl ester + Malonyl-[acyl-carrier protein] <=> 3-Ketopimeloyl-[acp] methyl ester + CO2 + Acyl-carrier protein (R10119, EC 2.3.1.179, 2.3.1.41). Catalysed by 3-oxoacyl-[acyl-carrier-protein] synthase I: fabB; 3-oxoacyl-[acyl-carrier-protein] synthase II: fabF.
7) 3-Ketopimeloyl-[acp] methyl ester <=> 3-Hydroxypimeloyl-[acp] methyl ester. 3-Ketopimeloyl-[acp] methyl ester + NADPH + H+ <=> 3-Hydroxypimeloyl-[acp] methyl ester + NADP+ (R10120, EC 1.1.1.100). Catalysed by 3-oxoacyl-[acyl-carrier protein] reductase: HU734_004115, HU734_008065, fabG, HU734_018990.
8) 3-Hydroxypimeloyl-[acp] methyl ester <=> Enoylpimeloyl-[acp] methyl ester. 3-Hydroxypimeloyl-[acp] methyl ester <=> Enoylpimeloyl-[acp] methyl ester + H2O (R10121, EC 4.2.1.59). Catalysed by 3-hydroxyacyl-[acyl-carrier-protein] dehydratase: fabZ.
9) Enoylpimeloyl-[acp] methyl ester <=> Pimeloyl-[acyl-carrier protein] methyl ester. Reaction R10122. No gene is listed for this step.
10) Pimeloyl-[acyl-carrier protein] methyl ester <=> Pimeloyl-[acyl-carrier protein]. Reaction R09725. No gene is listed for this step.

Arginine biosynthesis, glutamate => acetylcitrulline => arginine (module M00845, partly present)
1) L-Glutamate <=> N-Acetyl-L-glutamate. Acetyl-CoA + L-Glutamate <=> CoA + N-Acetyl-L-glutamate (R00259, EC 2.3.1.1). Catalysed by glutamate N-acetyltransferase / amino-acid N-acetyltransferase: argJ (HU734_005775); amino-acid N-acetyltransferase: argA (HU734_001655).
2) N-Acetyl-L-glutamate <=> N-Acetyl-L-glutamate 5-phosphate. ATP + N-Acetyl-L-glutamate <=> ADP + N-Acetyl-L-glutamate 5-phosphate (R02649, EC 2.7.2.8). Catalysed by acetylglutamate kinase: argB (HU734_000320).
3) N-Acetyl-L-glutamate 5-phosphate <=> N-Acetyl-L-glutamate 5-semialdehyde. N-Acetyl-L-glutamate 5-semialdehyde + Orthophosphate + NADP+ <=> N-Acetyl-L-glutamate 5-phosphate + NADPH + H+ (R03443, EC 1.2.1.38). Catalysed by N-acetyl-gamma-glutamyl-phosphate reductase: argC (HU734_012750).
4) N-Acetyl-L-glutamate 5-semialdehyde <=> N-Acetylornithine. Reaction R02283. No gene is listed for this step.
5) N-Acetylornithine + Carbamoyl phosphate <=> N-Acetyl-L-citrulline. Reaction R07245. No gene is listed for this step.
6) N-Acetyl-L-citrulline <=> L-Citrulline. N-Acetyl-L-citrulline + H2O <=> Acetate + L-Citrulline (R09107, EC 3.5.1.16). Catalysed by acetylornithine deacetylase: argE (HU734_001650), argE (HU734_015920).
7) L-Citrulline + L-Aspartate <=> N-(L-Arginino)succinate. Reaction R01954 (HU734_019765), as in step 2 of module M00844.
8) N-(L-Arginino)succinate <=> L-Arginine + Fumarate. Reaction R01086 (HU734_004395, argH), as in step 3 of module M00844.

Lysine degradation, bacteria, L-lysine => D-lysine => succinate (module M00960, partly present)
1) L-Lysine <=> D-Lysine. Reaction R00460. No gene is listed for this step.
2) D-Lysine <=> 6-Amino-2-oxohexanoate. Reaction R13034. No gene is listed for this step.
3) 6-Amino-2-oxohexanoate <=> Delta1-Piperideine-2-carboxylate. 6-Amino-2-oxohexanoate <=> Delta1-Piperideine-2-carboxylate + H2O (R04175). Non-enzymatic.
4) Delta1-Piperideine-2-carboxylate <=> L-Pipecolate. L-Pipecolate + NADP+ <=> Delta1-Piperideine-2-carboxylate + NADPH + H+ (R02203, EC 1.5.1.21). Catalysed by delta1-piperideine-2-carboxylate reductase: HU734_012495.
5) L-Pipecolate <=> (S)-2,3,4,5-Tetrahydropyridine-2-carboxylate. (S)-2,3,4,5-Tetrahydropyridine-2-carboxylate <=> L-Pipecolate (R08414). Catalysed by L-pipecolate oxidase: HU734_000015.
6) (S)-2,3,4,5-Tetrahydropyridine-2-carboxylate <=> L-2-Aminoadipate 6-semialdehyde. Reaction R02317. No gene is listed for this step.
7) L-2-Aminoadipate 6-semialdehyde <=> L-2-Aminoadipate (R13037). Catalysed by L-aminoadipate-semialdehyde dehydrogenase: HU734_000020.
8) L-2-Aminoadipate <=> 2-Oxoadipate. L-2-Aminoadipate + 2-Oxoglutarate <=> 2-Oxoadipate + L-Glutamate (R01939, EC 2.6.1.39). Catalysed by 2-aminoadipate transaminase: HU734_016200.
9) 2-Oxoadipate <=> (R)-2-Hydroxyglutarate. 2-Oxoadipate + Oxygen <=> (R)-2-Hydroxyglutarate + CO2 (R13011, EC 1.13.11.93). Catalysed by 2-oxoadipate dioxygenase/decarboxylase: HU734_000030.
10) (R)-2-Hydroxyglutarate <=> 2-Oxoglutarate (R13036, EC 1.1.-.-). Catalysed by (R)-2-hydroxyglutarate dehydrogenase: HU734_008180.
11) 2-Oxoglutarate <=> Succinate. Reaction R12216. No gene is listed for this step.

Ornithine biosynthesis, glutamate => ornithine (module M00028, partly present)
1) L-Glutamate <=> N-Acetyl-L-glutamate. Reaction R00259 (argJ, argA), as in step 1 of module M00845.
2) N-Acetyl-L-glutamate <=> N-Acetyl-L-glutamate 5-phosphate. Reaction R02649 (argB), as in step 2 of module M00845.
3) N-Acetyl-L-glutamate 5-phosphate <=> N-Acetyl-L-glutamate 5-semialdehyde. Reaction R03443 (argC), as in step 3 of module M00845.
4) N-Acetyl-L-glutamate 5-semialdehyde <=> N-Acetylornithine. Reaction R02283. No gene is listed for this step.
5) N-Acetylornithine <=> L-Ornithine. N-Acetylornithine + H2O <=> Acetate + L-Ornithine (R00669, EC 3.5.1.16). Catalysed by acetylornithine deacetylase: argE. Alternatively: N-Acetylornithine + L-Glutamate <=> L-Ornithine + N-Acetyl-L-glutamate (R02282, EC 2.3.1.35). Catalysed by glutamate N-acetyltransferase / amino-acid N-acetyltransferase: argJ.

Formaldehyde assimilation, serine pathway (module M00346, partly present)
1) Glycine <=> L-Serine. 5,10-Methylenetetrahydrofolate + Glycine + H2O <=> Tetrahydrofolate + L-Serine (R00945, EC 2.1.2.1). Catalysed by glycine hydroxymethyltransferase: HU734_004705.
2) L-Serine <=> Hydroxypyruvate. Reaction R00588. No gene is listed for this step.
3) Hydroxypyruvate <=> D-Glycerate. D-Glycerate + NAD+ <=> Hydroxypyruvate + NADH + H+ (R01388, EC 1.1.1.29, 1.1.1.81). Catalysed by glycerate dehydrogenase: HU734_021625; glyoxylate/hydroxypyruvate/2-ketogluconate reductase: HU734_005355.
4) D-Glycerate <=> 2-Phospho-D-glycerate. D-Glycerate + ATP <=> 2-Phospho-D-glycerate + ADP (R08572, EC 2.7.1.165). Catalysed by glycerate 2-kinase: HU734_015330; glycerate 2-kinase: HU734_017690.
5) 2-Phospho-D-glycerate <=> Phosphoenolpyruvate. Reaction R00658 (eno), as in step 5 of module M00002.
6) Phosphoenolpyruvate <=> Oxaloacetate. Reaction R00345 (ppc), as in step 3 of module M00173.
7) Oxaloacetate <=> (S)-Malate. Reaction R00342. No gene is listed for this step.
8) (S)-Malate <=> L-Malyl-CoA. Reaction R01256. No gene is listed for this step.
9) L-Malyl-CoA <=> Glyoxylate. Reaction R00473. No gene is listed for this step.
10) Glyoxylate <=> Glycine. Reaction R00588. No gene is listed for this step.

Trehalose biosynthesis, D-glucose-1P => trehalose (module M00565, partly present)
1) D-Glucose 1-phosphate <=> ADP-glucose. Reaction R00948. No gene is listed for this step.
2) ADP-glucose <=> Amylose. ADP-glucose + Amylose <=> ADP + Amylose (R02421, EC 2.4.1.21). Catalysed by starch synthase: glgA (HU734_016595).
3) Amylose <=> Starch (R02110, EC 2.4.1.18). Catalysed by 1,4-alpha-glucan branching enzyme: glgB (HU734_016655).
4) Starch <=> Maltodextrin. Starch + n H2O <=> (n+1) Maltodextrin (R11261, EC 3.2.1.68). Catalysed by isoamylase: glgX (HU734_016620).
5) Maltodextrin <=> 1-alpha-D-[(1->4)-alpha-D-Glucosyl](n-1)-alpha-D-glucopyranoside (R01824, EC 5.4.99.15). Catalysed by (1->4)-alpha-D-glucan 1-alpha-D-glucosylmutase: HU734_016610.
6) 1-alpha-D-[(1->4)-alpha-D-Glucosyl](n-1)-alpha-D-glucopyranoside <=> alpha,alpha-Trehalose. 1-alpha-D-[(1->4)-alpha-D-Glucosyl](n-1)-alpha-D-glucopyranoside + H2O <=> alpha,alpha-Trehalose + Maltodextrin (R11256, EC 3.2.1.141). Catalysed by maltooligosyltrehalose trehalohydrolase: treZ (HU734_016600).

ADP-LDmanHep biosynthesis, sedoheptulose-7P => ADP-LDmanHep (module M00064, partly present)
1) Sedoheptulose 7-phosphate <=> D-glycero-beta-D-manno-Heptose 7-phosphate (R05645, EC 5.3.1.28). Catalysed by D-sedoheptulose 7-phosphate isomerase: HU734_005660.
2) D-glycero-beta-D-manno-Heptose 7-phosphate <=> D-glycero-beta-D-manno-Heptose 1,7-bisphosphate. ATP + D-glycero-beta-D-manno-Heptose 7-phosphate <=> ADP + D-glycero-beta-D-manno-Heptose 1,7-bisphosphate (R05646, EC 2.7.1.167). Catalysed by D-beta-D-heptose 7-phosphate kinase / D-beta-D-heptose 1-phosphate adenosyltransferase: hldE (HU734_003335).
3) D-glycero-beta-D-manno-Heptose 1,7-bisphosphate <=> D-glycero-beta-D-manno-Heptose 1-phosphate. D-glycero-beta-D-manno-Heptose 1,7-bisphosphate + H2O <=> D-glycero-beta-D-manno-Heptose 1-phosphate + Orthophosphate (R05647, EC 3.1.3.82). Catalysed by D-glycero-D-manno-heptose 1,7-bisphosphate phosphatase: gmhB (HU734_000825).
4) D-glycero-beta-D-manno-Heptose 1-phosphate <=> ADP-D-glycero-beta-D-manno-heptose. ATP + D-glycero-beta-D-manno-Heptose 1-phosphate <=> Diphosphate + ADP-D-glycero-beta-D-manno-heptose (R05644, EC 2.7.7.70). Catalysed by D-beta-D-heptose 7-phosphate kinase / D-beta-D-heptose 1-phosphate adenosyltransferase: hldE.
5) ADP-D-glycero-beta-D-manno-heptose <=> ADP-L-glycero-beta-D-manno-heptose. Reaction R05176. No gene is listed for this step.

Pantothenate biosynthesis, valine/L-aspartate => pantothenate (module M00119, partly present)
1) L-Valine <=> 3-Methyl-2-oxobutanoic acid. Reaction R01214 (HU734_011600), as in step 5 of module M00019.
2) 3-Methyl-2-oxobutanoic acid <=> 2-Dehydropantoate. 5,10-Methylenetetrahydrofolate + 3-Methyl-2-oxobutanoic acid + H2O <=> Tetrahydrofolate + 2-Dehydropantoate (R01226, EC 2.1.2.11). Catalysed by 3-methyl-2-oxobutanoate hydroxymethyltransferase: panB (HU734_022345).
3) 2-Dehydropantoate <=> (R)-Pantoate. (R)-Pantoate + NADP+ <=> 2-Dehydropantoate + NADPH + H+ (R02472, EC 1.1.1.169). Catalysed by 2-dehydropantoate 2-reductase: HU734_005800, HU734_016945.
4) New starting compound: L-Aspartate <=> beta-Alanine. Reaction R00489. No gene is listed for this step.
5) (R)-Pantoate + beta-Alanine <=> Pantothenate. ATP + (R)-Pantoate + beta-Alanine <=> AMP + Diphosphate + Pantothenate (R02473, EC 6.3.2.1). Catalysed by pantoate--beta-alanine ligase: panC (HU734_022350).

Purine degradation, xanthine => urea (module M00546, partly present)
1) Xanthine <=> Urate. Reaction R02103 (HU734_013750, HU734_013755, xdhA, xdhB, HU734_013760), as in step 7 of module M00958.
